One subsystem of The Consensus Genome-Scale Metabolic Model of Yeast (hongzhonglu/digital_cell_course), a genome-scale metabolic model of Saccharomyces cerevisiae S288C: 15 reactions and 3 genes.

1. GDP-mannose antiport
   GDP-alpha-D-mannose [cytoplasm] + GMP [Golgi] => GDP-alpha-D-mannose [Golgi] + GMP [cytoplasm]
   Genes: VRG4
   Evidence: PMID 9395539

2. GDP-alpha-D-mannose transport
   GDP-alpha-D-mannose [cytoplasm] <=> GDP-alpha-D-mannose [Golgi]
   Genes: VRG4

3. UDPgalactose transport
   UDP-D-galactose [cytoplasm] => UDP-D-galactose [Golgi]
   Genes: HUT1
   Evidence: PMID 11284009

4. GDP transport
   GDP [Golgi] <=> GDP [cytoplasm]

5. H+ diffusion
   H+ [cytoplasm] <=> H+ [Golgi]

6. water diffusion
   H2O [cytoplasm] <=> H2O [Golgi]

7. ceramide transport
   ceramide backbone [Golgi] => ceramide backbone [cytoplasm]
   Note: pseudo-reaction part of the SLIMEr formalism (PR #112); units in mg/gDWh

8. inositol phosphomannosylinositol phosphoceramide transport
   inositol phosphomannosylinositol phosphoceramide backbone [Golgi] => inositol phosphomannosylinositol phosphoceramide backbone [cytoplasm]
   Note: pseudo-reaction part of the SLIMEr formalism (PR #112); units in mg/gDWh

9. inositol-P-ceramide transport
   inositol-P-ceramide backbone [Golgi] => inositol-P-ceramide backbone [cytoplasm]
   Note: pseudo-reaction part of the SLIMEr formalism (PR #112); units in mg/gDWh

10. mannosylinositol phosphorylceramide transport
   mannosylinositol phosphorylceramide backbone [Golgi] => mannosylinositol phosphorylceramide backbone [cytoplasm]
   Note: pseudo-reaction part of the SLIMEr formalism (PR #112); units in mg/gDWh

11. Calcium-transporting ATPase 2 (EC 3.6.3.8) (Golgi Ca(2+)-ATPase)
   H2O [Golgi] + Ca(2+) [cytoplasm] + ATP [Golgi] => H+ [Golgi] + phosphate [Golgi] + Ca(2+) [Golgi] + ADP [Golgi]
   Genes: PMR1
   Note: added after new annotation (PR #142)

12. phosphate transport
   phosphate [cytoplasm] <=> phosphate [Golgi]
   Note: added after Gapfilling (PR #185); rhea:32823; unknown transporter

13. UDP transport
   UDP [cytoplasm] <=> UDP [Golgi]
   Note: added after Gapfilling (PR #185); unknown transporter

14. UMP transport
   UMP [cytoplasm] <=> UMP [Golgi]
   Note: added after Gapfilling (PR #185); rhea:27926; unknown transporter

15. UDP-N-acetyl-alpha-D-glucosamine transport
   UDP-N-acetyl-alpha-D-glucosamine [cytoplasm] <=> UDP-N-acetyl-alpha-D-glucosamine [Golgi]
   Note: added after Gapfilling (PR #185); seed:rxn09342; unknown transporter

Subsystem: Transport [c, g]